A KEGG organism pathway
Organism: Microbacterium sp. Clip185 (Prokaryotes > Bacteria > Actinomycetota > Microbacterium)
Genes are placed on KEGG's reference pathway by orthology. The organism may not use every step.
Only part of this genome's gene assignments is listed here.

[Reactions]
* Glycerol => sn-Glycerol 3-phosphate. ATP + Glycerol <=> ADP + sn-Glycerol 3-phosphate (R00847, EC 2.7.1.30). Catalysed by glycerol kinase: glpK (PQV94_04920).
* Glycerone => Glycerone phosphate. Phosphoenolpyruvate + Glycerone <=> Pyruvate + Glycerone phosphate (R01012, EC 2.7.1.121). Catalysed by phosphoenolpyruvate---glycerone phosphotransferase subunit DhaK: dhaK (PQV94_04950); phosphoenolpyruvate---glycerone phosphotransferase subunit DhaM: dhaM (PQV94_04940).

Name of this pathway: Glycerolipid metabolism - Microbacterium sp. Clip185
KEGG pathway mcli00561
Class: Metabolism > Lipid metabolism
